Keratan sulfate biosynthesis in an organism that the file does not name (part 1 of 2)
Subsystem of ecMouseGEM (ecModels, model), a genome-scale metabolic model of an organism that the file does not name. It holds 327 reactions and 21 genes.

1. (arm) (arm_MA-R07335)
   CMP-N-acetylneuraminate + l2fn2m2masn -> pmet_MA-R07335  (Golgi apparatus)
   Genes: St3gal3 or St3gal4

2. (No1) (MA-R07335No1)
   0.00047081 prot_P97325 [cytosol] + pmet_MA-R07335 [Golgi apparatus] -> CMP [Golgi apparatus] + H+ [Golgi apparatus] + keratan sulfate I biosynthesis, precursor 1 [Golgi apparatus]
   Genes: St3gal3

3. (arm) (arm_MA-R07336)
   keratan sulfate I biosynthesis, precursor 1 + UDP-N-acetylglucosamine -> pmet_MA-R07336  (Golgi apparatus)
   Genes: B3gnt2 or B3gnt3 or B3gnt4 or B3gnt7 or B3gnt8 or B3gntl1 or B4gat1

4. (No1) (MA-R07336No1)
   0.0034722 prot_Q9Z222 [cytosol] + pmet_MA-R07336 [Golgi apparatus] -> H+ [Golgi apparatus] + keratan sulfate I biosynthesis, precursor 2 [Golgi apparatus] + UDP [Golgi apparatus]
   Genes: B3gnt2

5. (arm) (arm_MA-R07337)
   keratan sulfate I biosynthesis, precursor 2 + UDP-galactose -> pmet_MA-R07337  (Golgi apparatus)
   Genes: B4galt1 or B4galt2 or B4galt3 or B4galt5

6. (No1) (MA-R07337No1)
   5.4616e-08 prot_P15535 [cytosol] + pmet_MA-R07337 [Golgi apparatus] -> H+ [Golgi apparatus] + keratan sulfate I biosynthesis, precursor 3 [Golgi apparatus] + UDP [Golgi apparatus]
   Genes: B4galt1

7. (arm) (arm_MA-R07338)
   keratan sulfate I biosynthesis, precursor 3 + UDP-N-acetylglucosamine -> pmet_MA-R07338  (Golgi apparatus)
   Genes: B3gnt2 or B3gnt3 or B3gnt4 or B3gnt7 or B3gnt8 or B3gntl1 or B4gat1

8. (No1) (MA-R07338No1)
   0.0034722 prot_Q9Z222 [cytosol] + pmet_MA-R07338 [Golgi apparatus] -> H+ [Golgi apparatus] + keratan sulfate I biosynthesis, precursor 4 [Golgi apparatus] + UDP [Golgi apparatus]
   Genes: B3gnt2

9. (arm) (arm_MA-R07339)
   keratan sulfate I biosynthesis, precursor 4 + PAPS -> pmet_MA-R07339  (Golgi apparatus)
   Genes: Chst2 or Chst4 or Chst5

10. (No1) (MA-R07339No1)
   0.00013889 prot_Q80WV3 [cytosol] + pmet_MA-R07339 [Golgi apparatus] -> H+ [Golgi apparatus] + keratan sulfate I biosynthesis, precursor 5 [Golgi apparatus] + PAP [Golgi apparatus]
   Genes: Chst2

11. (arm) (arm_MA-R07340)
   keratan sulfate I biosynthesis, precursor 5 + UDP-galactose -> pmet_MA-R07340  (Golgi apparatus)
   Genes: B4galt1 or B4galt2 or B4galt3 or B4galt5

12. (No1) (MA-R07340No1)
   5.4616e-08 prot_P15535 [cytosol] + pmet_MA-R07340 [Golgi apparatus] -> H+ [Golgi apparatus] + keratan sulfate I biosynthesis, precursor 6 [Golgi apparatus] + UDP [Golgi apparatus]
   Genes: B4galt1

13. (arm) (arm_MA-R07341)
   keratan sulfate I biosynthesis, precursor 6 + UDP-N-acetylglucosamine -> pmet_MA-R07341  (Golgi apparatus)
   Genes: B3gnt2 or B3gnt3 or B3gnt4 or B3gnt7 or B3gnt8 or B3gntl1 or B4gat1

14. (No1) (MA-R07341No1)
   0.0034722 prot_Q9Z222 [cytosol] + pmet_MA-R07341 [Golgi apparatus] -> H+ [Golgi apparatus] + keratan sulfate I biosynthesis, precursor 7 [Golgi apparatus] + UDP [Golgi apparatus]
   Genes: B3gnt2

15. (arm) (arm_MA-R07342)
   keratan sulfate I biosynthesis, precursor 7 + PAPS -> pmet_MA-R07342  (Golgi apparatus)
   Genes: Chst2 or Chst4 or Chst5

16. (No1) (MA-R07342No1)
   0.00013889 prot_Q80WV3 [cytosol] + pmet_MA-R07342 [Golgi apparatus] -> H+ [Golgi apparatus] + keratan sulfate I biosynthesis, precursor 8 [Golgi apparatus] + PAP [Golgi apparatus]
   Genes: Chst2

17. (arm) (arm_MA-R07343)
   keratan sulfate I biosynthesis, precursor 8 + UDP-galactose -> pmet_MA-R07343  (Golgi apparatus)
   Genes: B4galt1 or B4galt2 or B4galt3 or B4galt5

18. (No1) (MA-R07343No1)
   5.4616e-08 prot_P15535 [cytosol] + pmet_MA-R07343 [Golgi apparatus] -> H+ [Golgi apparatus] + keratan sulfate I biosynthesis, precursor 9 [Golgi apparatus] + UDP [Golgi apparatus]
   Genes: B4galt1

19. (arm) (arm_MA-R07344)
   keratan sulfate I biosynthesis, precursor 9 + UDP-N-acetylglucosamine -> pmet_MA-R07344  (Golgi apparatus)
   Genes: B3gnt2 or B3gnt3 or B3gnt4 or B3gnt7 or B3gnt8 or B3gntl1 or B4gat1

20. (No1) (MA-R07344No1)
   0.0034722 prot_Q9Z222 [cytosol] + pmet_MA-R07344 [Golgi apparatus] -> H+ [Golgi apparatus] + keratan sulfate I biosynthesis, precursor 10 [Golgi apparatus] + UDP [Golgi apparatus]
   Genes: B3gnt2

21. (arm) (arm_MA-R07345)
   keratan sulfate I biosynthesis, precursor 10 + PAPS -> pmet_MA-R07345  (Golgi apparatus)
   Genes: Chst2 or Chst4 or Chst5

22. (No1) (MA-R07345No1)
   0.00013889 prot_Q80WV3 [cytosol] + pmet_MA-R07345 [Golgi apparatus] -> H+ [Golgi apparatus] + keratan sulfate I biosynthesis, precursor 11 [Golgi apparatus] + PAP [Golgi apparatus]
   Genes: Chst2

23. (arm) (arm_MA-R07346)
   keratan sulfate I biosynthesis, precursor 11 + UDP-galactose -> pmet_MA-R07346  (Golgi apparatus)
   Genes: B4galt1 or B4galt2 or B4galt3 or B4galt5

24. (No1) (MA-R07346No1)
   5.4616e-08 prot_P15535 [cytosol] + pmet_MA-R07346 [Golgi apparatus] -> H+ [Golgi apparatus] + keratan sulfate I biosynthesis, precursor 12 [Golgi apparatus] + UDP [Golgi apparatus]
   Genes: B4galt1

25. (arm) (arm_MA-R07347)
   keratan sulfate I biosynthesis, precursor 12 + UDP-N-acetylglucosamine -> pmet_MA-R07347  (Golgi apparatus)
   Genes: B3gnt2 or B3gnt3 or B3gnt4 or B3gnt7 or B3gnt8 or B3gntl1 or B4gat1

26. (No1) (MA-R07347No1)
   0.0034722 prot_Q9Z222 [cytosol] + pmet_MA-R07347 [Golgi apparatus] -> H+ [Golgi apparatus] + keratan sulfate I biosynthesis, precursor 13 [Golgi apparatus] + UDP [Golgi apparatus]
   Genes: B3gnt2

27. (arm) (arm_MA-R07348)
   keratan sulfate I biosynthesis, precursor 13 + PAPS -> pmet_MA-R07348  (Golgi apparatus)
   Genes: Chst2 or Chst4 or Chst5

28. (No1) (MA-R07348No1)
   0.00013889 prot_Q80WV3 [cytosol] + pmet_MA-R07348 [Golgi apparatus] -> H+ [Golgi apparatus] + keratan sulfate I biosynthesis, precursor 14 [Golgi apparatus] + PAP [Golgi apparatus]
   Genes: Chst2

29. (arm) (arm_MA-R07349)
   keratan sulfate I biosynthesis, precursor 14 + UDP-galactose -> pmet_MA-R07349  (Golgi apparatus)
   Genes: B4galt1 or B4galt2 or B4galt3 or B4galt5

30. (No1) (MA-R07349No1)
   5.4616e-08 prot_P15535 [cytosol] + pmet_MA-R07349 [Golgi apparatus] -> H+ [Golgi apparatus] + keratan sulfate I biosynthesis, precursor 15 [Golgi apparatus] + UDP [Golgi apparatus]
   Genes: B4galt1

31. (arm) (arm_MA-R07350)
   keratan sulfate I biosynthesis, precursor 15 + UDP-N-acetylglucosamine -> pmet_MA-R07350  (Golgi apparatus)
   Genes: B3gnt2 or B3gnt3 or B3gnt4 or B3gnt7 or B3gnt8 or B3gntl1 or B4gat1

32. (No1) (MA-R07350No1)
   0.0034722 prot_Q9Z222 [cytosol] + pmet_MA-R07350 [Golgi apparatus] -> H+ [Golgi apparatus] + keratan sulfate I biosynthesis, precursor 16 [Golgi apparatus] + UDP [Golgi apparatus]
   Genes: B3gnt2

33. (arm) (arm_MA-R07351)
   keratan sulfate I biosynthesis, precursor 16 + PAPS -> pmet_MA-R07351  (Golgi apparatus)
   Genes: Chst2 or Chst4 or Chst5

34. (No1) (MA-R07351No1)
   0.00013889 prot_Q80WV3 [cytosol] + pmet_MA-R07351 [Golgi apparatus] -> H+ [Golgi apparatus] + keratan sulfate I biosynthesis, precursor 17 [Golgi apparatus] + PAP [Golgi apparatus]
   Genes: Chst2

35. (arm) (arm_MA-R07352)
   keratan sulfate I biosynthesis, precursor 17 + UDP-galactose -> pmet_MA-R07352  (Golgi apparatus)
   Genes: B4galt1 or B4galt2 or B4galt3 or B4galt5

36. (No1) (MA-R07352No1)
   5.4616e-08 prot_P15535 [cytosol] + pmet_MA-R07352 [Golgi apparatus] -> H+ [Golgi apparatus] + keratan sulfate I biosynthesis, precursor 18 [Golgi apparatus] + UDP [Golgi apparatus]
   Genes: B4galt1

37. (arm) (arm_MA-R07353)
   keratan sulfate I biosynthesis, precursor 18 + UDP-N-acetylglucosamine -> pmet_MA-R07353  (Golgi apparatus)
   Genes: B3gnt2 or B3gnt3 or B3gnt4 or B3gnt7 or B3gnt8 or B3gntl1 or B4gat1

38. (No1) (MA-R07353No1)
   0.0034722 prot_Q9Z222 [cytosol] + pmet_MA-R07353 [Golgi apparatus] -> H+ [Golgi apparatus] + keratan sulfate I biosynthesis, precursor 19 [Golgi apparatus] + UDP [Golgi apparatus]
   Genes: B3gnt2

39. (arm) (arm_MA-R07354)
   keratan sulfate I biosynthesis, precursor 19 + PAPS -> pmet_MA-R07354  (Golgi apparatus)
   Genes: Chst2 or Chst4 or Chst5

40. (No1) (MA-R07354No1)
   0.00013889 prot_Q80WV3 [cytosol] + pmet_MA-R07354 [Golgi apparatus] -> H+ [Golgi apparatus] + keratan sulfate I biosynthesis, precursor 20 [Golgi apparatus] + PAP [Golgi apparatus]
   Genes: Chst2

41. (arm) (arm_MA-R07355)
   keratan sulfate I biosynthesis, precursor 20 + UDP-galactose -> pmet_MA-R07355  (Golgi apparatus)
   Genes: B4galt1 or B4galt2 or B4galt3 or B4galt5

42. (No1) (MA-R07355No1)
   5.4616e-08 prot_P15535 [cytosol] + pmet_MA-R07355 [Golgi apparatus] -> H+ [Golgi apparatus] + keratan sulfate I biosynthesis, precursor 21 [Golgi apparatus] + UDP [Golgi apparatus]
   Genes: B4galt1

43. (arm) (arm_MA-R07356)
   keratan sulfate I biosynthesis, precursor 21 + UDP-N-acetylglucosamine -> pmet_MA-R07356  (Golgi apparatus)
   Genes: B3gnt2 or B3gnt3 or B3gnt4 or B3gnt7 or B3gnt8 or B3gntl1 or B4gat1

44. (No1) (MA-R07356No1)
   0.0034722 prot_Q9Z222 [cytosol] + pmet_MA-R07356 [Golgi apparatus] -> H+ [Golgi apparatus] + keratan sulfate I biosynthesis, precursor 22 [Golgi apparatus] + UDP [Golgi apparatus]
   Genes: B3gnt2

45. (arm) (arm_MA-R07357)
   keratan sulfate I biosynthesis, precursor 22 + PAPS -> pmet_MA-R07357  (Golgi apparatus)
   Genes: Chst2 or Chst4 or Chst5

46. (No1) (MA-R07357No1)
   0.00013889 prot_Q80WV3 [cytosol] + pmet_MA-R07357 [Golgi apparatus] -> H+ [Golgi apparatus] + keratan sulfate I biosynthesis, precursor 23 [Golgi apparatus] + PAP [Golgi apparatus]
   Genes: Chst2

47. (arm) (arm_MA-R07358)
   keratan sulfate I biosynthesis, precursor 23 + UDP-galactose -> pmet_MA-R07358  (Golgi apparatus)
   Genes: B4galt1 or B4galt2 or B4galt3 or B4galt5

48. (No1) (MA-R07358No1)
   5.4616e-08 prot_P15535 [cytosol] + pmet_MA-R07358 [Golgi apparatus] -> H+ [Golgi apparatus] + keratan sulfate I biosynthesis, precursor 24 [Golgi apparatus] + UDP [Golgi apparatus]
   Genes: B4galt1

49. (arm) (arm_MA-R07359)
   keratan sulfate I biosynthesis, precursor 24 + UDP-N-acetylglucosamine -> pmet_MA-R07359  (Golgi apparatus)
   Genes: B3gnt2 or B3gnt3 or B3gnt4 or B3gnt7 or B3gnt8 or B3gntl1 or B4gat1

50. (No1) (MA-R07359No1)
   0.0034722 prot_Q9Z222 [cytosol] + pmet_MA-R07359 [Golgi apparatus] -> H+ [Golgi apparatus] + keratan sulfate I biosynthesis, precursor 25 [Golgi apparatus] + UDP [Golgi apparatus]
   Genes: B3gnt2

51. (arm) (arm_MA-R07360)
   keratan sulfate I biosynthesis, precursor 25 + PAPS -> pmet_MA-R07360  (Golgi apparatus)
   Genes: Chst2 or Chst4 or Chst5

52. (No1) (MA-R07360No1)
   0.00013889 prot_Q80WV3 [cytosol] + pmet_MA-R07360 [Golgi apparatus] -> H+ [Golgi apparatus] + keratan sulfate I biosynthesis, precursor 26 [Golgi apparatus] + PAP [Golgi apparatus]
   Genes: Chst2

53. (arm) (arm_MA-R07361)
   keratan sulfate I biosynthesis, precursor 26 + UDP-galactose -> pmet_MA-R07361  (Golgi apparatus)
   Genes: B4galt1 or B4galt2 or B4galt3 or B4galt5

54. (No1) (MA-R07361No1)
   5.4616e-08 prot_P15535 [cytosol] + pmet_MA-R07361 [Golgi apparatus] -> H+ [Golgi apparatus] + keratan sulfate I biosynthesis, precursor 27 [Golgi apparatus] + UDP [Golgi apparatus]
   Genes: B4galt1

55. (arm) (arm_MA-R07362)
   keratan sulfate I biosynthesis, precursor 27 + UDP-N-acetylglucosamine -> pmet_MA-R07362  (Golgi apparatus)
   Genes: B3gnt2 or B3gnt3 or B3gnt4 or B3gnt7 or B3gnt8 or B3gntl1 or B4gat1

56. (No1) (MA-R07362No1)
   0.0034722 prot_Q9Z222 [cytosol] + pmet_MA-R07362 [Golgi apparatus] -> H+ [Golgi apparatus] + keratan sulfate I biosynthesis, precursor 28 [Golgi apparatus] + UDP [Golgi apparatus]
   Genes: B3gnt2

57. (arm) (arm_MA-R07363)
   keratan sulfate I biosynthesis, precursor 28 + PAPS -> pmet_MA-R07363  (Golgi apparatus)
   Genes: Chst2 or Chst4 or Chst5

58. (No1) (MA-R07363No1)
   0.00013889 prot_Q80WV3 [cytosol] + pmet_MA-R07363 [Golgi apparatus] -> H+ [Golgi apparatus] + keratan sulfate I biosynthesis, precursor 29 [Golgi apparatus] + PAP [Golgi apparatus]
   Genes: Chst2

59. (arm) (arm_MA-R07364)
   keratan sulfate I biosynthesis, precursor 29 + UDP-galactose -> pmet_MA-R07364  (Golgi apparatus)
   Genes: B4galt1 or B4galt2 or B4galt3 or B4galt5

60. (No1) (MA-R07364No1)
   5.4616e-08 prot_P15535 [cytosol] + pmet_MA-R07364 [Golgi apparatus] -> H+ [Golgi apparatus] + keratan sulfate I biosynthesis, precursor 30 [Golgi apparatus] + UDP [Golgi apparatus]
   Genes: B4galt1

61. (arm) (arm_MA-R07365)
   keratan sulfate I biosynthesis, precursor 30 + UDP-N-acetylglucosamine -> pmet_MA-R07365  (Golgi apparatus)
   Genes: B3gnt2 or B3gnt3 or B3gnt4 or B3gnt7 or B3gnt8 or B3gntl1 or B4gat1

62. (No1) (MA-R07365No1)
   0.0034722 prot_Q9Z222 [cytosol] + pmet_MA-R07365 [Golgi apparatus] -> H+ [Golgi apparatus] + keratan sulfate I biosynthesis, precursor 31 [Golgi apparatus] + UDP [Golgi apparatus]
   Genes: B3gnt2

63. (arm) (arm_MA-R07366)
   keratan sulfate I biosynthesis, precursor 31 + PAPS -> pmet_MA-R07366  (Golgi apparatus)
   Genes: Chst2 or Chst4 or Chst5

64. (No1) (MA-R07366No1)
   0.00013889 prot_Q80WV3 [cytosol] + pmet_MA-R07366 [Golgi apparatus] -> H+ [Golgi apparatus] + keratan sulfate I biosynthesis, precursor 32 [Golgi apparatus] + PAP [Golgi apparatus]
   Genes: Chst2

65. (arm) (arm_MA-R07367)
   keratan sulfate I biosynthesis, precursor 32 + UDP-galactose -> pmet_MA-R07367  (Golgi apparatus)
   Genes: B4galt1 or B4galt2 or B4galt3 or B4galt5

66. (No1) (MA-R07367No1)
   5.4616e-08 prot_P15535 [cytosol] + pmet_MA-R07367 [Golgi apparatus] -> H+ [Golgi apparatus] + keratan sulfate I biosynthesis, precursor 33 [Golgi apparatus] + UDP [Golgi apparatus]
   Genes: B4galt1

67. (arm) (arm_MA-R07368)
   keratan sulfate I biosynthesis, precursor 33 + UDP-N-acetylglucosamine -> pmet_MA-R07368  (Golgi apparatus)
   Genes: B3gnt2 or B3gnt3 or B3gnt4 or B3gnt7 or B3gnt8 or B3gntl1 or B4gat1

68. (No1) (MA-R07368No1)
   0.0034722 prot_Q9Z222 [cytosol] + pmet_MA-R07368 [Golgi apparatus] -> H+ [Golgi apparatus] + keratan sulfate I biosynthesis, precursor 34 [Golgi apparatus] + UDP [Golgi apparatus]
   Genes: B3gnt2

69. (arm) (arm_MA-R07369)
   keratan sulfate I biosynthesis, precursor 34 + PAPS -> pmet_MA-R07369  (Golgi apparatus)
   Genes: Chst2 or Chst4 or Chst5

70. (No1) (MA-R07369No1)
   0.00013889 prot_Q80WV3 [cytosol] + pmet_MA-R07369 [Golgi apparatus] -> H+ [Golgi apparatus] + keratan sulfate I biosynthesis, precursor 35 [Golgi apparatus] + PAP [Golgi apparatus]
   Genes: Chst2

71. (arm) (arm_MA-R07370)
   keratan sulfate I biosynthesis, precursor 35 + UDP-galactose -> pmet_MA-R07370  (Golgi apparatus)
   Genes: B4galt1 or B4galt2 or B4galt3 or B4galt5

72. (No1) (MA-R07370No1)
   5.4616e-08 prot_P15535 [cytosol] + pmet_MA-R07370 [Golgi apparatus] -> H+ [Golgi apparatus] + keratan sulfate I biosynthesis, precursor 36 [Golgi apparatus] + UDP [Golgi apparatus]
   Genes: B4galt1

73. (arm) (arm_MA-R07371)
   keratan sulfate I biosynthesis, precursor 36 + PAPS -> pmet_MA-R07371  (Golgi apparatus)
   Genes: Chst1 or Chst3 or Chst7

74. (No1) (MA-R07371No1)
   pmet_MA-R07371 [Golgi apparatus] + 0.00013889 prot_Q9EQC0 [cytosol] -> H+ [Golgi apparatus] + keratan sulfate I [Golgi apparatus] + PAP [Golgi apparatus]
   Genes: Chst1

75. (No2) (MA-R07371No2)
   0.00013889 prot_O88199 [cytosol] + pmet_MA-R07371 [Golgi apparatus] -> H+ [Golgi apparatus] + keratan sulfate I [Golgi apparatus] + PAP [Golgi apparatus]
   Genes: Chst3

76. (No3) (MA-R07371No3)
   0.00013889 prot_Q9EP78 [cytosol] + pmet_MA-R07371 [Golgi apparatus] -> H+ [Golgi apparatus] + keratan sulfate I [Golgi apparatus] + PAP [Golgi apparatus]
   Genes: Chst7

77. (No2) (MA-R07370No2)
   5.4616e-08 prot_Q9Z2Y2 [cytosol] + pmet_MA-R07370 [Golgi apparatus] -> H+ [Golgi apparatus] + keratan sulfate I biosynthesis, precursor 36 [Golgi apparatus] + UDP [Golgi apparatus]
   Genes: B4galt2

78. (No3) (MA-R07370No3)
   5.4616e-08 prot_Q91YY2 [cytosol] + pmet_MA-R07370 [Golgi apparatus] -> H+ [Golgi apparatus] + keratan sulfate I biosynthesis, precursor 36 [Golgi apparatus] + UDP [Golgi apparatus]
   Genes: B4galt3

79. (No4) (MA-R07370No4)
   5.4616e-08 prot_Q9JMK0 [cytosol] + pmet_MA-R07370 [Golgi apparatus] -> H+ [Golgi apparatus] + keratan sulfate I biosynthesis, precursor 36 [Golgi apparatus] + UDP [Golgi apparatus]
   Genes: B4galt5

80. (No2) (MA-R07369No2)
   0.00013889 prot_Q9R1I1 [cytosol] + pmet_MA-R07369 [Golgi apparatus] -> H+ [Golgi apparatus] + keratan sulfate I biosynthesis, precursor 35 [Golgi apparatus] + PAP [Golgi apparatus]
   Genes: Chst4

81. (No3) (MA-R07369No3)
   0.00013889 prot_Q9QUP4 [cytosol] + pmet_MA-R07369 [Golgi apparatus] -> H+ [Golgi apparatus] + keratan sulfate I biosynthesis, precursor 35 [Golgi apparatus] + PAP [Golgi apparatus]
   Genes: Chst5

82. (No2) (MA-R07368No2)
   0.0034722 prot_Q5JCS9 [cytosol] + pmet_MA-R07368 [Golgi apparatus] -> H+ [Golgi apparatus] + keratan sulfate I biosynthesis, precursor 34 [Golgi apparatus] + UDP [Golgi apparatus]
   Genes: B3gnt3

83. (No3) (MA-R07368No3)
   0.0034722 prot_Q1RLK6 [cytosol] + pmet_MA-R07368 [Golgi apparatus] -> H+ [Golgi apparatus] + keratan sulfate I biosynthesis, precursor 34 [Golgi apparatus] + UDP [Golgi apparatus]
   Genes: B3gnt4

84. (No4) (MA-R07368No4)
   0.0034722 prot_Q8K0J2 [cytosol] + pmet_MA-R07368 [Golgi apparatus] -> H+ [Golgi apparatus] + keratan sulfate I biosynthesis, precursor 34 [Golgi apparatus] + UDP [Golgi apparatus]
   Genes: B3gnt7

85. (No5) (MA-R07368No5)
   0.0034722 prot_Q8R3I9 [cytosol] + pmet_MA-R07368 [Golgi apparatus] -> H+ [Golgi apparatus] + keratan sulfate I biosynthesis, precursor 34 [Golgi apparatus] + UDP [Golgi apparatus]
   Genes: B3gnt8

86. (No6) (MA-R07368No6)
   0.0034722 prot_Q3U129 [cytosol] + pmet_MA-R07368 [Golgi apparatus] -> H+ [Golgi apparatus] + keratan sulfate I biosynthesis, precursor 34 [Golgi apparatus] + UDP [Golgi apparatus]
   Genes: B3gntl1

87. (No7) (MA-R07368No7)
   0.0034722 prot_Q8BWP8 [cytosol] + pmet_MA-R07368 [Golgi apparatus] -> H+ [Golgi apparatus] + keratan sulfate I biosynthesis, precursor 34 [Golgi apparatus] + UDP [Golgi apparatus]
   Genes: B4gat1

88. (No2) (MA-R07367No2)
   5.4616e-08 prot_Q9Z2Y2 [cytosol] + pmet_MA-R07367 [Golgi apparatus] -> H+ [Golgi apparatus] + keratan sulfate I biosynthesis, precursor 33 [Golgi apparatus] + UDP [Golgi apparatus]
   Genes: B4galt2

89. (No3) (MA-R07367No3)
   5.4616e-08 prot_Q91YY2 [cytosol] + pmet_MA-R07367 [Golgi apparatus] -> H+ [Golgi apparatus] + keratan sulfate I biosynthesis, precursor 33 [Golgi apparatus] + UDP [Golgi apparatus]
   Genes: B4galt3

90. (No4) (MA-R07367No4)
   5.4616e-08 prot_Q9JMK0 [cytosol] + pmet_MA-R07367 [Golgi apparatus] -> H+ [Golgi apparatus] + keratan sulfate I biosynthesis, precursor 33 [Golgi apparatus] + UDP [Golgi apparatus]
   Genes: B4galt5

91. (No2) (MA-R07366No2)
   0.00013889 prot_Q9R1I1 [cytosol] + pmet_MA-R07366 [Golgi apparatus] -> H+ [Golgi apparatus] + keratan sulfate I biosynthesis, precursor 32 [Golgi apparatus] + PAP [Golgi apparatus]
   Genes: Chst4

92. (No3) (MA-R07366No3)
   0.00013889 prot_Q9QUP4 [cytosol] + pmet_MA-R07366 [Golgi apparatus] -> H+ [Golgi apparatus] + keratan sulfate I biosynthesis, precursor 32 [Golgi apparatus] + PAP [Golgi apparatus]
   Genes: Chst5

93. (No2) (MA-R07365No2)
   0.0034722 prot_Q5JCS9 [cytosol] + pmet_MA-R07365 [Golgi apparatus] -> H+ [Golgi apparatus] + keratan sulfate I biosynthesis, precursor 31 [Golgi apparatus] + UDP [Golgi apparatus]
   Genes: B3gnt3

94. (No3) (MA-R07365No3)
   0.0034722 prot_Q1RLK6 [cytosol] + pmet_MA-R07365 [Golgi apparatus] -> H+ [Golgi apparatus] + keratan sulfate I biosynthesis, precursor 31 [Golgi apparatus] + UDP [Golgi apparatus]
   Genes: B3gnt4

95. (No4) (MA-R07365No4)
   0.0034722 prot_Q8K0J2 [cytosol] + pmet_MA-R07365 [Golgi apparatus] -> H+ [Golgi apparatus] + keratan sulfate I biosynthesis, precursor 31 [Golgi apparatus] + UDP [Golgi apparatus]
   Genes: B3gnt7

96. (No5) (MA-R07365No5)
   0.0034722 prot_Q8R3I9 [cytosol] + pmet_MA-R07365 [Golgi apparatus] -> H+ [Golgi apparatus] + keratan sulfate I biosynthesis, precursor 31 [Golgi apparatus] + UDP [Golgi apparatus]
   Genes: B3gnt8

97. (No6) (MA-R07365No6)
   0.0034722 prot_Q3U129 [cytosol] + pmet_MA-R07365 [Golgi apparatus] -> H+ [Golgi apparatus] + keratan sulfate I biosynthesis, precursor 31 [Golgi apparatus] + UDP [Golgi apparatus]
   Genes: B3gntl1

98. (No7) (MA-R07365No7)
   0.0034722 prot_Q8BWP8 [cytosol] + pmet_MA-R07365 [Golgi apparatus] -> H+ [Golgi apparatus] + keratan sulfate I biosynthesis, precursor 31 [Golgi apparatus] + UDP [Golgi apparatus]
   Genes: B4gat1

99. (No2) (MA-R07364No2)
   5.4616e-08 prot_Q9Z2Y2 [cytosol] + pmet_MA-R07364 [Golgi apparatus] -> H+ [Golgi apparatus] + keratan sulfate I biosynthesis, precursor 30 [Golgi apparatus] + UDP [Golgi apparatus]
   Genes: B4galt2

100. (No3) (MA-R07364No3)
   5.4616e-08 prot_Q91YY2 [cytosol] + pmet_MA-R07364 [Golgi apparatus] -> H+ [Golgi apparatus] + keratan sulfate I biosynthesis, precursor 30 [Golgi apparatus] + UDP [Golgi apparatus]
   Genes: B4galt3

101. (No4) (MA-R07364No4)
   5.4616e-08 prot_Q9JMK0 [cytosol] + pmet_MA-R07364 [Golgi apparatus] -> H+ [Golgi apparatus] + keratan sulfate I biosynthesis, precursor 30 [Golgi apparatus] + UDP [Golgi apparatus]
   Genes: B4galt5

102. (No2) (MA-R07363No2)
   0.00013889 prot_Q9R1I1 [cytosol] + pmet_MA-R07363 [Golgi apparatus] -> H+ [Golgi apparatus] + keratan sulfate I biosynthesis, precursor 29 [Golgi apparatus] + PAP [Golgi apparatus]
   Genes: Chst4

103. (No3) (MA-R07363No3)
   0.00013889 prot_Q9QUP4 [cytosol] + pmet_MA-R07363 [Golgi apparatus] -> H+ [Golgi apparatus] + keratan sulfate I biosynthesis, precursor 29 [Golgi apparatus] + PAP [Golgi apparatus]
   Genes: Chst5

104. (No2) (MA-R07362No2)
   0.0034722 prot_Q5JCS9 [cytosol] + pmet_MA-R07362 [Golgi apparatus] -> H+ [Golgi apparatus] + keratan sulfate I biosynthesis, precursor 28 [Golgi apparatus] + UDP [Golgi apparatus]
   Genes: B3gnt3

105. (No3) (MA-R07362No3)
   0.0034722 prot_Q1RLK6 [cytosol] + pmet_MA-R07362 [Golgi apparatus] -> H+ [Golgi apparatus] + keratan sulfate I biosynthesis, precursor 28 [Golgi apparatus] + UDP [Golgi apparatus]
   Genes: B3gnt4

106. (No4) (MA-R07362No4)
   0.0034722 prot_Q8K0J2 [cytosol] + pmet_MA-R07362 [Golgi apparatus] -> H+ [Golgi apparatus] + keratan sulfate I biosynthesis, precursor 28 [Golgi apparatus] + UDP [Golgi apparatus]
   Genes: B3gnt7

107. (No5) (MA-R07362No5)
   0.0034722 prot_Q8R3I9 [cytosol] + pmet_MA-R07362 [Golgi apparatus] -> H+ [Golgi apparatus] + keratan sulfate I biosynthesis, precursor 28 [Golgi apparatus] + UDP [Golgi apparatus]
   Genes: B3gnt8

108. (No6) (MA-R07362No6)
   0.0034722 prot_Q3U129 [cytosol] + pmet_MA-R07362 [Golgi apparatus] -> H+ [Golgi apparatus] + keratan sulfate I biosynthesis, precursor 28 [Golgi apparatus] + UDP [Golgi apparatus]
   Genes: B3gntl1

109. (No7) (MA-R07362No7)
   0.0034722 prot_Q8BWP8 [cytosol] + pmet_MA-R07362 [Golgi apparatus] -> H+ [Golgi apparatus] + keratan sulfate I biosynthesis, precursor 28 [Golgi apparatus] + UDP [Golgi apparatus]
   Genes: B4gat1

110. (No2) (MA-R07361No2)
   5.4616e-08 prot_Q9Z2Y2 [cytosol] + pmet_MA-R07361 [Golgi apparatus] -> H+ [Golgi apparatus] + keratan sulfate I biosynthesis, precursor 27 [Golgi apparatus] + UDP [Golgi apparatus]
   Genes: B4galt2

111. (No3) (MA-R07361No3)
   5.4616e-08 prot_Q91YY2 [cytosol] + pmet_MA-R07361 [Golgi apparatus] -> H+ [Golgi apparatus] + keratan sulfate I biosynthesis, precursor 27 [Golgi apparatus] + UDP [Golgi apparatus]
   Genes: B4galt3

112. (No4) (MA-R07361No4)
   5.4616e-08 prot_Q9JMK0 [cytosol] + pmet_MA-R07361 [Golgi apparatus] -> H+ [Golgi apparatus] + keratan sulfate I biosynthesis, precursor 27 [Golgi apparatus] + UDP [Golgi apparatus]
   Genes: B4galt5

113. (No2) (MA-R07360No2)
   0.00013889 prot_Q9R1I1 [cytosol] + pmet_MA-R07360 [Golgi apparatus] -> H+ [Golgi apparatus] + keratan sulfate I biosynthesis, precursor 26 [Golgi apparatus] + PAP [Golgi apparatus]
   Genes: Chst4

114. (No3) (MA-R07360No3)
   0.00013889 prot_Q9QUP4 [cytosol] + pmet_MA-R07360 [Golgi apparatus] -> H+ [Golgi apparatus] + keratan sulfate I biosynthesis, precursor 26 [Golgi apparatus] + PAP [Golgi apparatus]
   Genes: Chst5

115. (No2) (MA-R07359No2)
   0.0034722 prot_Q5JCS9 [cytosol] + pmet_MA-R07359 [Golgi apparatus] -> H+ [Golgi apparatus] + keratan sulfate I biosynthesis, precursor 25 [Golgi apparatus] + UDP [Golgi apparatus]
   Genes: B3gnt3

116. (No3) (MA-R07359No3)
   0.0034722 prot_Q1RLK6 [cytosol] + pmet_MA-R07359 [Golgi apparatus] -> H+ [Golgi apparatus] + keratan sulfate I biosynthesis, precursor 25 [Golgi apparatus] + UDP [Golgi apparatus]
   Genes: B3gnt4

117. (No4) (MA-R07359No4)
   0.0034722 prot_Q8K0J2 [cytosol] + pmet_MA-R07359 [Golgi apparatus] -> H+ [Golgi apparatus] + keratan sulfate I biosynthesis, precursor 25 [Golgi apparatus] + UDP [Golgi apparatus]
   Genes: B3gnt7

118. (No5) (MA-R07359No5)
   0.0034722 prot_Q8R3I9 [cytosol] + pmet_MA-R07359 [Golgi apparatus] -> H+ [Golgi apparatus] + keratan sulfate I biosynthesis, precursor 25 [Golgi apparatus] + UDP [Golgi apparatus]
   Genes: B3gnt8

119. (No6) (MA-R07359No6)
   0.0034722 prot_Q3U129 [cytosol] + pmet_MA-R07359 [Golgi apparatus] -> H+ [Golgi apparatus] + keratan sulfate I biosynthesis, precursor 25 [Golgi apparatus] + UDP [Golgi apparatus]
   Genes: B3gntl1

120. (No7) (MA-R07359No7)
   0.0034722 prot_Q8BWP8 [cytosol] + pmet_MA-R07359 [Golgi apparatus] -> H+ [Golgi apparatus] + keratan sulfate I biosynthesis, precursor 25 [Golgi apparatus] + UDP [Golgi apparatus]
   Genes: B4gat1

121. (No2) (MA-R07358No2)
   5.4616e-08 prot_Q9Z2Y2 [cytosol] + pmet_MA-R07358 [Golgi apparatus] -> H+ [Golgi apparatus] + keratan sulfate I biosynthesis, precursor 24 [Golgi apparatus] + UDP [Golgi apparatus]
   Genes: B4galt2

122. (No3) (MA-R07358No3)
   5.4616e-08 prot_Q91YY2 [cytosol] + pmet_MA-R07358 [Golgi apparatus] -> H+ [Golgi apparatus] + keratan sulfate I biosynthesis, precursor 24 [Golgi apparatus] + UDP [Golgi apparatus]
   Genes: B4galt3

123. (No4) (MA-R07358No4)
   5.4616e-08 prot_Q9JMK0 [cytosol] + pmet_MA-R07358 [Golgi apparatus] -> H+ [Golgi apparatus] + keratan sulfate I biosynthesis, precursor 24 [Golgi apparatus] + UDP [Golgi apparatus]
   Genes: B4galt5

124. (No2) (MA-R07357No2)
   0.00013889 prot_Q9R1I1 [cytosol] + pmet_MA-R07357 [Golgi apparatus] -> H+ [Golgi apparatus] + keratan sulfate I biosynthesis, precursor 23 [Golgi apparatus] + PAP [Golgi apparatus]
   Genes: Chst4

125. (No3) (MA-R07357No3)
   0.00013889 prot_Q9QUP4 [cytosol] + pmet_MA-R07357 [Golgi apparatus] -> H+ [Golgi apparatus] + keratan sulfate I biosynthesis, precursor 23 [Golgi apparatus] + PAP [Golgi apparatus]
   Genes: Chst5

126. (No2) (MA-R07356No2)
   0.0034722 prot_Q5JCS9 [cytosol] + pmet_MA-R07356 [Golgi apparatus] -> H+ [Golgi apparatus] + keratan sulfate I biosynthesis, precursor 22 [Golgi apparatus] + UDP [Golgi apparatus]
   Genes: B3gnt3

127. (No3) (MA-R07356No3)
   0.0034722 prot_Q1RLK6 [cytosol] + pmet_MA-R07356 [Golgi apparatus] -> H+ [Golgi apparatus] + keratan sulfate I biosynthesis, precursor 22 [Golgi apparatus] + UDP [Golgi apparatus]
   Genes: B3gnt4

128. (No4) (MA-R07356No4)
   0.0034722 prot_Q8K0J2 [cytosol] + pmet_MA-R07356 [Golgi apparatus] -> H+ [Golgi apparatus] + keratan sulfate I biosynthesis, precursor 22 [Golgi apparatus] + UDP [Golgi apparatus]
   Genes: B3gnt7

129. (No5) (MA-R07356No5)
   0.0034722 prot_Q8R3I9 [cytosol] + pmet_MA-R07356 [Golgi apparatus] -> H+ [Golgi apparatus] + keratan sulfate I biosynthesis, precursor 22 [Golgi apparatus] + UDP [Golgi apparatus]
   Genes: B3gnt8

130. (No6) (MA-R07356No6)
   0.0034722 prot_Q3U129 [cytosol] + pmet_MA-R07356 [Golgi apparatus] -> H+ [Golgi apparatus] + keratan sulfate I biosynthesis, precursor 22 [Golgi apparatus] + UDP [Golgi apparatus]
   Genes: B3gntl1

131. (No7) (MA-R07356No7)
   0.0034722 prot_Q8BWP8 [cytosol] + pmet_MA-R07356 [Golgi apparatus] -> H+ [Golgi apparatus] + keratan sulfate I biosynthesis, precursor 22 [Golgi apparatus] + UDP [Golgi apparatus]
   Genes: B4gat1

132. (No2) (MA-R07355No2)
   5.4616e-08 prot_Q9Z2Y2 [cytosol] + pmet_MA-R07355 [Golgi apparatus] -> H+ [Golgi apparatus] + keratan sulfate I biosynthesis, precursor 21 [Golgi apparatus] + UDP [Golgi apparatus]
   Genes: B4galt2

133. (No3) (MA-R07355No3)
   5.4616e-08 prot_Q91YY2 [cytosol] + pmet_MA-R07355 [Golgi apparatus] -> H+ [Golgi apparatus] + keratan sulfate I biosynthesis, precursor 21 [Golgi apparatus] + UDP [Golgi apparatus]
   Genes: B4galt3

134. (No4) (MA-R07355No4)
   5.4616e-08 prot_Q9JMK0 [cytosol] + pmet_MA-R07355 [Golgi apparatus] -> H+ [Golgi apparatus] + keratan sulfate I biosynthesis, precursor 21 [Golgi apparatus] + UDP [Golgi apparatus]
   Genes: B4galt5

135. (No2) (MA-R07354No2)
   0.00013889 prot_Q9R1I1 [cytosol] + pmet_MA-R07354 [Golgi apparatus] -> H+ [Golgi apparatus] + keratan sulfate I biosynthesis, precursor 20 [Golgi apparatus] + PAP [Golgi apparatus]
   Genes: Chst4

136. (No3) (MA-R07354No3)
   0.00013889 prot_Q9QUP4 [cytosol] + pmet_MA-R07354 [Golgi apparatus] -> H+ [Golgi apparatus] + keratan sulfate I biosynthesis, precursor 20 [Golgi apparatus] + PAP [Golgi apparatus]
   Genes: Chst5

137. (No2) (MA-R07353No2)
   0.0034722 prot_Q5JCS9 [cytosol] + pmet_MA-R07353 [Golgi apparatus] -> H+ [Golgi apparatus] + keratan sulfate I biosynthesis, precursor 19 [Golgi apparatus] + UDP [Golgi apparatus]
   Genes: B3gnt3

138. (No3) (MA-R07353No3)
   0.0034722 prot_Q1RLK6 [cytosol] + pmet_MA-R07353 [Golgi apparatus] -> H+ [Golgi apparatus] + keratan sulfate I biosynthesis, precursor 19 [Golgi apparatus] + UDP [Golgi apparatus]
   Genes: B3gnt4

139. (No4) (MA-R07353No4)
   0.0034722 prot_Q8K0J2 [cytosol] + pmet_MA-R07353 [Golgi apparatus] -> H+ [Golgi apparatus] + keratan sulfate I biosynthesis, precursor 19 [Golgi apparatus] + UDP [Golgi apparatus]
   Genes: B3gnt7

140. (No5) (MA-R07353No5)
   0.0034722 prot_Q8R3I9 [cytosol] + pmet_MA-R07353 [Golgi apparatus] -> H+ [Golgi apparatus] + keratan sulfate I biosynthesis, precursor 19 [Golgi apparatus] + UDP [Golgi apparatus]
   Genes: B3gnt8

141. (No6) (MA-R07353No6)
   0.0034722 prot_Q3U129 [cytosol] + pmet_MA-R07353 [Golgi apparatus] -> H+ [Golgi apparatus] + keratan sulfate I biosynthesis, precursor 19 [Golgi apparatus] + UDP [Golgi apparatus]
   Genes: B3gntl1

142. (No7) (MA-R07353No7)
   0.0034722 prot_Q8BWP8 [cytosol] + pmet_MA-R07353 [Golgi apparatus] -> H+ [Golgi apparatus] + keratan sulfate I biosynthesis, precursor 19 [Golgi apparatus] + UDP [Golgi apparatus]
   Genes: B4gat1

143. (No2) (MA-R07352No2)
   5.4616e-08 prot_Q9Z2Y2 [cytosol] + pmet_MA-R07352 [Golgi apparatus] -> H+ [Golgi apparatus] + keratan sulfate I biosynthesis, precursor 18 [Golgi apparatus] + UDP [Golgi apparatus]
   Genes: B4galt2

144. (No3) (MA-R07352No3)
   5.4616e-08 prot_Q91YY2 [cytosol] + pmet_MA-R07352 [Golgi apparatus] -> H+ [Golgi apparatus] + keratan sulfate I biosynthesis, precursor 18 [Golgi apparatus] + UDP [Golgi apparatus]
   Genes: B4galt3

145. (No4) (MA-R07352No4)
   5.4616e-08 prot_Q9JMK0 [cytosol] + pmet_MA-R07352 [Golgi apparatus] -> H+ [Golgi apparatus] + keratan sulfate I biosynthesis, precursor 18 [Golgi apparatus] + UDP [Golgi apparatus]
   Genes: B4galt5

146. (No2) (MA-R07351No2)
   0.00013889 prot_Q9R1I1 [cytosol] + pmet_MA-R07351 [Golgi apparatus] -> H+ [Golgi apparatus] + keratan sulfate I biosynthesis, precursor 17 [Golgi apparatus] + PAP [Golgi apparatus]
   Genes: Chst4

147. (No3) (MA-R07351No3)
   0.00013889 prot_Q9QUP4 [cytosol] + pmet_MA-R07351 [Golgi apparatus] -> H+ [Golgi apparatus] + keratan sulfate I biosynthesis, precursor 17 [Golgi apparatus] + PAP [Golgi apparatus]
   Genes: Chst5

148. (No2) (MA-R07350No2)
   0.0034722 prot_Q5JCS9 [cytosol] + pmet_MA-R07350 [Golgi apparatus] -> H+ [Golgi apparatus] + keratan sulfate I biosynthesis, precursor 16 [Golgi apparatus] + UDP [Golgi apparatus]
   Genes: B3gnt3

149. (No3) (MA-R07350No3)
   0.0034722 prot_Q1RLK6 [cytosol] + pmet_MA-R07350 [Golgi apparatus] -> H+ [Golgi apparatus] + keratan sulfate I biosynthesis, precursor 16 [Golgi apparatus] + UDP [Golgi apparatus]
   Genes: B3gnt4

150. (No4) (MA-R07350No4)
   0.0034722 prot_Q8K0J2 [cytosol] + pmet_MA-R07350 [Golgi apparatus] -> H+ [Golgi apparatus] + keratan sulfate I biosynthesis, precursor 16 [Golgi apparatus] + UDP [Golgi apparatus]
   Genes: B3gnt7

151. (No5) (MA-R07350No5)
   0.0034722 prot_Q8R3I9 [cytosol] + pmet_MA-R07350 [Golgi apparatus] -> H+ [Golgi apparatus] + keratan sulfate I biosynthesis, precursor 16 [Golgi apparatus] + UDP [Golgi apparatus]
   Genes: B3gnt8

152. (No6) (MA-R07350No6)
   0.0034722 prot_Q3U129 [cytosol] + pmet_MA-R07350 [Golgi apparatus] -> H+ [Golgi apparatus] + keratan sulfate I biosynthesis, precursor 16 [Golgi apparatus] + UDP [Golgi apparatus]
   Genes: B3gntl1

153. (No7) (MA-R07350No7)
   0.0034722 prot_Q8BWP8 [cytosol] + pmet_MA-R07350 [Golgi apparatus] -> H+ [Golgi apparatus] + keratan sulfate I biosynthesis, precursor 16 [Golgi apparatus] + UDP [Golgi apparatus]
   Genes: B4gat1

154. (No2) (MA-R07349No2)
   5.4616e-08 prot_Q9Z2Y2 [cytosol] + pmet_MA-R07349 [Golgi apparatus] -> H+ [Golgi apparatus] + keratan sulfate I biosynthesis, precursor 15 [Golgi apparatus] + UDP [Golgi apparatus]
   Genes: B4galt2

155. (No3) (MA-R07349No3)
   5.4616e-08 prot_Q91YY2 [cytosol] + pmet_MA-R07349 [Golgi apparatus] -> H+ [Golgi apparatus] + keratan sulfate I biosynthesis, precursor 15 [Golgi apparatus] + UDP [Golgi apparatus]
   Genes: B4galt3

156. (No4) (MA-R07349No4)
   5.4616e-08 prot_Q9JMK0 [cytosol] + pmet_MA-R07349 [Golgi apparatus] -> H+ [Golgi apparatus] + keratan sulfate I biosynthesis, precursor 15 [Golgi apparatus] + UDP [Golgi apparatus]
   Genes: B4galt5

157. (No2) (MA-R07348No2)
   0.00013889 prot_Q9R1I1 [cytosol] + pmet_MA-R07348 [Golgi apparatus] -> H+ [Golgi apparatus] + keratan sulfate I biosynthesis, precursor 14 [Golgi apparatus] + PAP [Golgi apparatus]
   Genes: Chst4

158. (No3) (MA-R07348No3)
   0.00013889 prot_Q9QUP4 [cytosol] + pmet_MA-R07348 [Golgi apparatus] -> H+ [Golgi apparatus] + keratan sulfate I biosynthesis, precursor 14 [Golgi apparatus] + PAP [Golgi apparatus]
   Genes: Chst5

159. (No2) (MA-R07347No2)
   0.0034722 prot_Q5JCS9 [cytosol] + pmet_MA-R07347 [Golgi apparatus] -> H+ [Golgi apparatus] + keratan sulfate I biosynthesis, precursor 13 [Golgi apparatus] + UDP [Golgi apparatus]
   Genes: B3gnt3

160. (No3) (MA-R07347No3)
   0.0034722 prot_Q1RLK6 [cytosol] + pmet_MA-R07347 [Golgi apparatus] -> H+ [Golgi apparatus] + keratan sulfate I biosynthesis, precursor 13 [Golgi apparatus] + UDP [Golgi apparatus]
   Genes: B3gnt4

161. (No4) (MA-R07347No4)
   0.0034722 prot_Q8K0J2 [cytosol] + pmet_MA-R07347 [Golgi apparatus] -> H+ [Golgi apparatus] + keratan sulfate I biosynthesis, precursor 13 [Golgi apparatus] + UDP [Golgi apparatus]
   Genes: B3gnt7

162. (No5) (MA-R07347No5)
   0.0034722 prot_Q8R3I9 [cytosol] + pmet_MA-R07347 [Golgi apparatus] -> H+ [Golgi apparatus] + keratan sulfate I biosynthesis, precursor 13 [Golgi apparatus] + UDP [Golgi apparatus]
   Genes: B3gnt8

163. (No6) (MA-R07347No6)
   0.0034722 prot_Q3U129 [cytosol] + pmet_MA-R07347 [Golgi apparatus] -> H+ [Golgi apparatus] + keratan sulfate I biosynthesis, precursor 13 [Golgi apparatus] + UDP [Golgi apparatus]
   Genes: B3gntl1

164. (No7) (MA-R07347No7)
   0.0034722 prot_Q8BWP8 [cytosol] + pmet_MA-R07347 [Golgi apparatus] -> H+ [Golgi apparatus] + keratan sulfate I biosynthesis, precursor 13 [Golgi apparatus] + UDP [Golgi apparatus]
   Genes: B4gat1

165. (No2) (MA-R07346No2)
   5.4616e-08 prot_Q9Z2Y2 [cytosol] + pmet_MA-R07346 [Golgi apparatus] -> H+ [Golgi apparatus] + keratan sulfate I biosynthesis, precursor 12 [Golgi apparatus] + UDP [Golgi apparatus]
   Genes: B4galt2

166. (No3) (MA-R07346No3)
   5.4616e-08 prot_Q91YY2 [cytosol] + pmet_MA-R07346 [Golgi apparatus] -> H+ [Golgi apparatus] + keratan sulfate I biosynthesis, precursor 12 [Golgi apparatus] + UDP [Golgi apparatus]
   Genes: B4galt3

167. (No4) (MA-R07346No4)
   5.4616e-08 prot_Q9JMK0 [cytosol] + pmet_MA-R07346 [Golgi apparatus] -> H+ [Golgi apparatus] + keratan sulfate I biosynthesis, precursor 12 [Golgi apparatus] + UDP [Golgi apparatus]
   Genes: B4galt5

168. (No2) (MA-R07345No2)
   0.00013889 prot_Q9R1I1 [cytosol] + pmet_MA-R07345 [Golgi apparatus] -> H+ [Golgi apparatus] + keratan sulfate I biosynthesis, precursor 11 [Golgi apparatus] + PAP [Golgi apparatus]
   Genes: Chst4